Cholesterol metabolism in Leyella stercorea DSM 18206
Subsystem of Prevotella_stercorea_DSM_18206 (opencobra/cobratoolbox), a genome-scale metabolic model of Leyella stercorea DSM 18206. It holds 3 reactions and 2 genes.

reaction | equation | compartment | EC | gene rule | PMID
DMATT: dimethylallyltranstransferase | Dimethylallyl diphosphate + Isopentenyl diphosphate → Diphosphate + Geranyl diphosphate | cytosol | 2.5.1.1 | (g.23116.CDS.727 or g.23116.CDS.367) and (g.23116.CDS.727 or g.23116.CDS.367) and unknown gene and (g.23116.CDS.727 or g.23116.CDS.367) | -
GRTT: geranyltranstransferase | Isopentenyl diphosphate + Geranyl diphosphate → Diphosphate + Farnesyl diphosphate | cytosol | 2.5.1.10 | (g.23116.CDS.727 or g.23116.CDS.367) and (g.23116.CDS.727 or g.23116.CDS.367) and unknown gene and (g.23116.CDS.727 or g.23116.CDS.367) | -
FRTT: farnesyltranstransferase | Isopentenyl diphosphate + Farnesyl diphosphate → Diphosphate + 2-trans,6-trans,10-trans-geranylgeranyl diphosphate(3-) | cytosol | 2.5.1.29 | g.23116.CDS.727 or g.23116.CDS.367 | -